Nucleotide interconversion in Enterococcus faecalis T13
Subsystem of AGORA2 Enterococcus faecalis T13, a genome-scale metabolic model of Enterococcus faecalis T13, version 2.01. It holds 70 reactions and 35 genes.

1. 2,3-Cyclic UMP 3-nucleotidohydrolase (23PDE2), EC 3.1.4.16
   2,3-cyclic UMP(1-) + Water -> 3-UMP(2-) + proton  (cytosol)
   Genes: UMI_RS03560 or UMI_RS14795

2. 2,3-Cyclic CMP 3-nucleotidohydrolase (23PDE4), EC 3.1.4.16
   2,3-Cyclic CMP + Water -> 3-cmp + proton  (cytosol)
   Genes: UMI_RS14795 or UMI_RS03560

3. 2,3-Cyclic AMP 3-nucleotidohydrolase (23PDE7), EC 3.1.4.16
   2,3-Cyclic AMP + Water -> 3-AMP(2-) + proton  (cytosol)
   Genes: UMI_RS14795 or UMI_RS03560

4. 2,3-Cyclic GMP 3-nucleotidohydrolase (23PDE9), EC 3.1.4.16
   2,3-Cyclic GMP + Water -> 3-GMP + proton  (cytosol)
   Genes: UMI_RS03560 or UMI_RS14795

5. Adenylate Kinase (ADK1), EC 2.7.4.3
   AMP + ATP <-> 2 ADP  (cytosol)
   Genes: 1158663.3.235_17.peg

6. adenylate kinase (Inorganic triphosphate) (ADK2), EC 2.7.4.3
   AMP + triphosphate(5-) <-> ADP + Diphosphate  (cytosol)
   Genes: UMI_RS04205

7. Adentylate Kinase (GTP) (ADK3), EC 2.7.4.10, 2.7.4.4
   AMP + GTP <-> ADP + GDP  (cytosol)
   Genes: 1158663.3.235_17.peg

8. Adenylate Cyclase (ADNCYC), EC 4.6.1.1
   ATP -> 3,5-cyclic AMP(1-) + Diphosphate  (cytosol)
   Genes: UMI_RS13955 or UMI_RS13955

9. ADPribose Diphosphatase (ADPRDP), EC 3.6.1.13
   ADPribose + Water -> AMP + 2 proton + alpha-D-Ribose 5-phosphate  (cytosol)
   Genes: UMI_RS14075

10. 3, 5-Bisphosphate Nucleotidase (BPNT), EC 3.1.3.7, 3.1.3.97
   Water + adenosine 3,5-bismonophosphate(4-) -> AMP + hydrogenphosphate  (cytosol)

11. ATPcytidine 5-Phosphotransferase (CYTDK1), EC 2.7.1.213, 2.7.1.48
   ATP + Cytidine -> ADP + CMP + proton  (cytosol)
   Genes: UMI_RS06240

12. cytidine kinase (GTP) (CYTDK2), EC 2.7.1.213, 2.7.1.48
   Cytidine + GTP -> CMP + GDP + proton  (cytosol)
   Genes: UMI_RS06240

13. Cytidylate Kinase (CMP) (CYTK1), EC 2.7.4.14, 2.7.4.25
   ATP + CMP <-> ADP + CDP  (cytosol)
   Genes: UMI_RS09835

14. adenylate kinase (CTP) (ADK5)
   AMP + CTP <-> ADP + CDP  (cytosol)
   Genes: 1158663.3.235_17.peg

15. Nucleoside-Diphosphate Kinase (ATP:CDP) (NDPK3), EC 2.7.4.6
   ATP + CDP <-> ADP + CTP  (cytosol)
   Genes: UMI_RS07565

16. ribonucleoside-triphosphate reductase (CTP) (RNTR3), EC 1.17.4.2
   CTP + Reduced thioredoxin -> dCTP + Water + Oxidized thioredoxin  (cytosol)
   Genes: UMI_RS14340

17. adenylate kinase (dCTP) (ADK8)
   AMP + dCTP <-> ADP + dCDP  (cytosol)
   Genes: 1158663.3.235_17.peg

18. Cytidylate Kinase (dCMP) (CYTK2), EC 2.7.4.13, 2.7.4.14, 2.7.4.25
   ATP + dCMP <-> ADP + dCDP  (cytosol)
   Genes: UMI_RS09835

19. Nucleoside-Diphosphate Kinase (ATP:dCDP) (NDPK7), EC 2.7.4.6
   ATP + dCDP <-> ADP + dCTP  (cytosol)
   Genes: UMI_RS07565

20. Ribonucleoside-Diphosphate Reductase (CDP) (RNDR3), EC 1.17.4.1
   CDP + Reduced thioredoxin -> dCDP + Water + Oxidized thioredoxin  (cytosol)
   Genes: UMI_RS05225 and (UMI_RS05235 or UMI_RS09535) and UMI_RS05230

21. Deoxyuridine Kinase (ATP:Deoxyuridine) (DURIK1), EC 2.7.1.145, 2.7.1.21
   ATP + Deoxyuridine -> ADP + dUMP + proton  (cytosol)
   Genes: UMI_RS13420

22. Thymidylate Synthase (TMDS), EC 2.1.1.45
   dUMP + 5,10-Methylenetetrahydrofolate -> 7,8-Dihydrofolate + dTMP  (cytosol)
   Genes: 1158663.3.1341_20.peg

23. DTMP Kinase (DTMPK), EC 2.7.4.12, 2.7.4.13, 2.7.4.9
   ATP + dTMP -> ADP + dTDP  (cytosol)
   Genes: UMI_RS14390

24. adenylate kinase (dTTP) (ADK10)
   AMP + dTTP <-> ADP + dTDP  (cytosol)
   Genes: 1158663.3.235_17.peg

25. Nucleoside-Diphosphate Kinase (ATP:dTDP) (NDPK4), EC 2.7.4.6
   ATP + dTDP <-> ADP + dTTP  (cytosol)
   Genes: UMI_RS07565

26. Deoxyuridine Phosphorylase (DURIPP), EC 2.4.2.1, 2.4.2.2, 2.4.2.3, 2.4.2.4
   Deoxyuridine + hydrogenphosphate <-> 2-Deoxy-D-ribose 1-phosphate + uracil  (cytosol)
   Genes: (UMI_RS04015 or UMI_RS04020) or UMI_RS03940

27. Inosine hydrolase (INSH), EC 3.2.2.8
   Water + Inosine -> Hypoxanthine + D-ribose  (cytosol)
   Genes: UMI_RS11285

28. hypoxanthine dehydrogenase (HXAND), EC 1.17.1.4
   Water + Hypoxanthine + Nicotinamide adenine dinucleotide -> proton + Nicotinamide adenine dinucleotide - reduced + Xanthine  (cytosol)
   Genes: UMI_RS13490 or UMI_RS13490

29. Purine-Nucleoside Phosphorylase (Xanthosine) (PUNP7), EC 2.4.2.-, 2.4.2.1
   hydrogenphosphate + xanthosine <-> alpha-D-Ribose 1-phosphate + Xanthine  (cytosol)
   Genes: UMI_RS04015 or UMI_RS04020

30. Purine-Nucleoside Phosphorylase (Adenosine) (PUNP1), EC 2.4.2.1
   Adenosine + hydrogenphosphate <-> Adenine + alpha-D-Ribose 1-phosphate  (cytosol)
   Genes: UMI_RS04020 or UMI_RS04015

31. adenine deaminase (ADD), EC 3.5.4.2
   Adenine + Water + proton -> Hypoxanthine + Ammonium  (cytosol)
   Genes: UMI_RS08525

32. Nucleoside-Diphosphate Kinase (ATP:GDP) (NDPK1), EC 2.7.4.6
   ATP + GDP <-> ADP + GTP  (cytosol)
   Genes: UMI_RS07565

33. Nucleoside-Diphosphate Kinase (ATP:UDP) (NDPK2), EC 2.7.4.6
   ATP + UDP <-> ADP + UTP  (cytosol)
   Genes: 1158663.3.879_16.peg

34. CTP Synthase (NH3) (CTPS1), EC 6.3.4.2
   ATP + Ammonium + UTP -> ADP + CTP + 2 proton + hydrogenphosphate  (cytosol)
   Genes: UMI_RS08180

35. UTPcytidine 5-phosphotransferase (CYTDK4), EC 2.7.1.48
   Cytidine + UTP -> CMP + proton + UDP  (cytosol)
   Genes: UMI_RS06240

36. ribonucleoside-triphosphate reductase (UTP) (RNTR4), EC 1.17.4.2
   Reduced thioredoxin + UTP -> dUTP + Water + Oxidized thioredoxin  (cytosol)
   Genes: UMI_RS14340

37. adenylate kinase (dUTP) (ADK11)
   AMP + dUTP <-> ADP + dUDP  (cytosol)
   Genes: 1158663.3.235_17.peg

38. Nucleoside-Diphosphate Kinase (ATP:dUDP) (NDPK6), EC 2.7.4.6
   ATP + dUDP <-> ADP + dUTP  (cytosol)
   Genes: UMI_RS07565

39. Uridine triphosphate:AMP phosphotransferase (UTPATPT), EC 2.7.4.10
   AMP + UTP <-> ADP + UDP  (cytosol)
   Genes: 1158663.3.235_17.peg

40. 5-Nucleotidase (AMP) (NTD7), EC 3.1.3.5
   AMP + Water -> Adenosine + hydrogenphosphate  (cytosol)
   Genes: UMI_RS03560

41. Ribonucleoside-Diphosphate Reductase (ADP) (RNDR1), EC 1.17.4.1
   ADP + Reduced thioredoxin -> dADP + Water + Oxidized thioredoxin  (cytosol)
   Genes: (UMI_RS09535 or UMI_RS05235) and UMI_RS05230 and UMI_RS05225

42. adenylate kinase (dATP) (ADK7)
   AMP + dATP <-> ADP + dADP  (cytosol)
   Genes: 1158663.3.235_17.peg

43. guanylate kinase (GMPdATP) (GK2), EC 2.7.4.8
   dATP + GMP <-> dADP + GDP  (cytosol)
   Genes: UMI_RS15735 or UMI_RS13610

44. Nucleoside-Diphosphate Kinase (ATP:dADP) (NDPK8), EC 2.7.4.6
   ATP + dADP <-> ADP + dATP  (cytosol)
   Genes: UMI_RS07565

45. ATP:AMP Phosphotransferase Ec:2.7.4.11 (r0345)
   ATP + dAMP(2-) <-> ADP + dADP  (cytosol)
   Genes: UMI_RS04205

46. Ribonucleoside-Diphosphate Reductase (GDP) (RNDR2), EC 1.17.4.1
   GDP + Reduced thioredoxin -> dGDP + Water + Oxidized thioredoxin  (cytosol)
   Genes: UMI_RS05230 and (UMI_RS05235 or UMI_RS09535) and UMI_RS05225

47. adenylate kinase (dGTP) (ADK9)
   AMP + dGTP <-> ADP + dGDP  (cytosol)
   Genes: 1158663.3.235_17.peg

48. Deoxyguanylate Kinase (dGMP:ATP) (DGK1), EC 2.7.4.12, 2.7.4.13, 2.7.4.8
   ATP + dGMP <-> ADP + dGDP  (cytosol)
   Genes: UMI_RS15735 or UMI_RS13610

49. Nucleoside-Diphosphate Kinase (ATP:dGDP) (NDPK5), EC 2.7.4.6
   ATP + dGDP <-> ADP + dGTP  (cytosol)
   Genes: UMI_RS07565

50. Ribonucleoside-Diphosphate Reductase (UDP) (RNDR4), EC 1.17.4.1
   Reduced thioredoxin + UDP -> dUDP + Water + Oxidized thioredoxin  (cytosol)
   Genes: (UMI_RS05235 or UMI_RS09535) and UMI_RS05230 and UMI_RS05225

51. ribonucleoside-triphosphate reductase (ATP) (RNTR1), EC 1.17.4.2
   ATP + Reduced thioredoxin -> dATP + Water + Oxidized thioredoxin  (cytosol)
   Genes: UMI_RS14340

52. ribonucleoside-triphosphate reductase (GTP) (RNTR2), EC 1.17.4.2
   GTP + Reduced thioredoxin -> dGTP + Water + Oxidized thioredoxin  (cytosol)
   Genes: UMI_RS14340

53. Thymidine Kinase (ATP:Thymidine) (TMDK1), EC 2.7.1.145, 2.7.1.21
   ATP + Thymidine -> ADP + dTMP + proton  (cytosol)
   Genes: UMI_RS13420

54. uridylate kinase (UMP) (URIDK1), EC 2.7.4.22
   ATP + UMP -> ADP + UDP  (cytosol)
   Genes: 1158663.3.1918_15.peg

55. Adenylosuccinate Synthase (ADSS), EC 6.3.4.4
   L-aspartate + GTP + IMP -> N6-(1,2-Dicarboxyethyl)-AMP + GDP + 2 proton + hydrogenphosphate  (cytosol)
   Genes: 1158663.3.65.peg

56. ITPcytidine 5-phosphotransferase (CYTDK3), EC 2.7.4.14
   Cytidine + ITP(3-) -> CMP + proton + IDP(3-)  (cytosol)
   Genes: UMI_RS09835

57. Nucleoside-Diphosphate Kinase (ATP:IDP) (NDPK9), EC 2.7.4.6
   ATP + IDP(3-) <-> ADP + ITP(3-)  (cytosol)
   Genes: UMI_RS07565

58. Deoxyadenosine Deaminase (DADA), EC 3.5.4.4
   2-deoxyadenosine + Water + proton -> Deoxyinosine + Ammonium  (cytosol)
   Genes: UMI_RS03930

59. Deoxyadenosine Kinase (DADNK), EC 2.7.1.145, 2.7.1.74, 2.7.1.76
   ATP + 2-deoxyadenosine -> ADP + dAMP(2-) + proton  (cytosol)
   Genes: UMI_RS05845 and UMI_RS05845

60. 5-Nucleotidase (dAMP) (NTD6), EC 3.1.3.5, 3.1.3.89
   dAMP(2-) + Water -> 2-deoxyadenosine + hydrogenphosphate  (cytosol)
   Genes: UMI_RS03560

61. Guanylate Kinase (GMP:ATP) (GK1), EC 2.7.4.8
   ATP + GMP <-> ADP + GDP  (cytosol)
   Genes: UMI_RS15735 or UMI_RS13610

62. GMP Reductase (GMPR), EC 1.7.1.7
   GMP + 2 proton + Nicotinamide adenine dinucleotide phosphate - reduced -> IMP + Nicotinamide adenine dinucleotide phosphate + Ammonium  (cytosol)
   Genes: 1158663.3.1948.peg

63. IMP Dehydrogenase (IMPD), EC 1.1.1.205
   Water + IMP + Nicotinamide adenine dinucleotide -> proton + Nicotinamide adenine dinucleotide - reduced + Xanthosine 5-phosphate  (cytosol)
   Genes: 1158663.3.1619_19.peg or 1158663.3.175_19.peg

64. GMP Synthase (GMPS2), EC 6.3.5.2
   ATP + L-glutamine + Water + Xanthosine 5-phosphate -> AMP + L-glutamate + GMP + 2 proton + Diphosphate  (cytosol)
   Genes: 1158663.3.4_17.peg

65. 5-Nucleotidase (GMP) (NTD9), EC 3.1.3.5
   GMP + Water -> Guanosine + hydrogenphosphate  (cytosol)
   Genes: UMI_RS03560

66. Guanosine ribohydrolase (GNNUC), EC 3.2.2.1
   Guanosine + Water -> Guanine + D-ribose  (cytosol)
   Genes: UMI_RS11285

67. 5-Nucleotidase (XMP) (NTD10), EC 3.1.3.5
   Water + Xanthosine 5-phosphate -> hydrogenphosphate + xanthosine  (cytosol)
   Genes: UMI_RS03560

68. Xanthosine hydrolase (XTSNH), EC 3.2.2.8
   Water + xanthosine -> D-ribose + Xanthine  (cytosol)
   Genes: UMI_RS11285

69. 5-Nucleotidase (dGMP) (NTD8), EC 3.1.3.5, 3.1.3.89
   dGMP + Water -> Deoxyguanosine + hydrogenphosphate  (cytosol)
   Genes: UMI_RS03560

70. ATP:Deoxyguanosine 5-Phosphotransferase (r0456), EC 2.7.1.113
   ATP + Deoxyguanosine -> ADP + dGMP + proton  (cytosol)
   Genes: UMI_RS05845 and UMI_RS05845

Genes: UMI_RS03560, UMI_RS14795, UMI_RS08525, 1158663.3.235_17.peg, UMI_RS04205, UMI_RS13955, UMI_RS14075, 1158663.3.65.peg, UMI_RS08180, UMI_RS06240, UMI_RS09835, UMI_RS03930, UMI_RS05845, UMI_RS15735, UMI_RS13610, UMI_RS14390, UMI_RS13420, UMI_RS04015, UMI_RS04020, UMI_RS03940, 1158663.3.1948.peg, 1158663.3.4_17.peg, UMI_RS11285, UMI_RS13490, 1158663.3.1619_19.peg, 1158663.3.175_19.peg, UMI_RS07565, 1158663.3.879_16.peg, UMI_RS09535, UMI_RS05235, UMI_RS05230, UMI_RS05225, UMI_RS14340, 1158663.3.1341_20.peg, 1158663.3.1918_15.peg